One subsystem of Published model STM_v1_0, a genome-scale metabolic model of Salmonella enterica subsp. enterica serovar Typhimurium str. LT2: 16 reactions and 17 genes.
The model file names no subsystems; reactions are grouped by the subsystem or pathway that their identifiers have in BiGG, VMH, KEGG or MetaCyc, so a group may be only a fragment of its pathway.

- L-Aspartate + ATP ⇌ 4-Phospho-L-aspartate + ADP in the cytosol. aspartate kinase (EC 2.7.2.4), encoded by thrA or metL or lysC.
- L-Aspartate-4-semialdehyde + Nicotinamide-adenine-dinucleotide-phosphate + Phosphate ⇌ 4-Phospho-L-aspartate + H + Nicotinamide-adenine-dinucleotide-phosphate--reduced in the cytosol. aspartate semialdehyde dehydrogenase (EC 1.2.1.11), encoded by asd.
- L-Allo-threonine + Nicotinamide-adenine-dinucleotide-phosphate ⇌ L-2-Amino-3-oxobutanoate + H + Nicotinamide-adenine-dinucleotide-phosphate--reduced in the cytosol. L allo threonine dehydrogenase (EC 1.1.1.381), encoded by ydfG.
- L-2-Amino-3-oxobutanoate + H → Aminoacetone + CO2 in the cytosol. L 2 amino 3 oxobutanoate decarboxylation spontaneous (EC 1.1.1.381), spontaneous (no gene).
- 2-3-Dihydrodipicolinate + H + Nicotinamide-adenine-dinucleotide-phosphate--reduced → Nicotinamide-adenine-dinucleotide-phosphate + 2-3-4-5-Tetrahydrodipicolinate in the cytosol. dihydrodipicolinate reductase NADPH (EC 1.3.1.26), encoded by dapB.
- L-Homoserine + Nicotinamide-adenine-dinucleotide-phosphate ⇌ L-Aspartate-4-semialdehyde + H + Nicotinamide-adenine-dinucleotide-phosphate--reduced in the cytosol. homoserine dehydrogenase NADPH (EC 1.1.1.3), encoded by metL or thrA.
- L-Aspartate-4-semialdehyde + Pyruvate → 2-3-Dihydrodipicolinate + 2 H2O + H in the cytosol. dihydrodipicolinate synthase, encoded by dapA.
- H2O + Succinyl-CoA + 2-3-4-5-Tetrahydrodipicolinate → Coenzyme-A + N-Succinyl-2-L-amino-6-oxoheptanedioate in the cytosol. tetrahydrodipicolinate succinylase (EC 2.3.1.117), encoded by dapD.
- 2-Oxoglutarate + N-Succinyl-LL-2-6-diaminoheptanedioate ⇌ L-Glutamate + N-Succinyl-2-L-amino-6-oxoheptanedioate in the cytosol. succinyldiaminopimelate transaminase (EC 2.6.1.17), encoded by argD.
- ATP + L-Homoserine → ADP + H + O-Phospho-L-homoserine in the cytosol. homoserine kinase (EC 2.7.1.39), encoded by thrB.
- H2O + O-Phospho-L-homoserine → Phosphate + L-Threonine in the cytosol. threonine synthase (EC 4.2.3.1), encoded by thrC.
- H2O + L-Threonine-O-3-phosphate → Phosphate + L-Threonine in the periplasm. phospho L threonine phosphatase periplasmic (EC 3.1.3), encoded by aphA.
- H2O + N-Succinyl-LL-2-6-diaminoheptanedioate → LL-2-6-Diaminoheptanedioate + Succinate in the cytosol. succinyl diaminopimelate desuccinylase (EC 3.5.1.18), encoded by dapE.
- LL-2-6-Diaminoheptanedioate ⇌ meso-2-6-Diaminoheptanedioate in the cytosol. diaminopimelate epimerase (EC 5.1.1.7), encoded by dapF.
- meso-2-6-Diaminoheptanedioate + H → CO2 + L-Lysine in the cytosol. diaminopimelate decarboxylase (EC 4.1.1.20), encoded by lysA.
- H + L-Lysine → 1-5-Diaminopentane + CO2 in the cytosol. lysine decarboxylase (EC 4.1.1.18), encoded by ldcC or cadA.

Genes: asd, thrA, metL, lysC, ydfG, lysA, dapF, dapB, dapA, thrB, ldcC, cadA, aphA, dapE, argD, dapD, thrC

Subsystem: Threonine and Lysine Metabolism